Bordetella (asaldivar93/cobra): Reactions with no subsystem (part 4 of 6)
Organism: an organism or community that the file does not name
1252 reactions and 2823 genes.

- GZLIMKLKXDFTJR-LTMKHLKMSA-N ⇌ GZLIMKLKXDFTJR-ZVWGYSLJSA-N in the cytosol. _51323_RXN_Bola, encoded by G-15296.
- 2 NAD+ + UDP-N-acetyl-D-glucosamine + H2O ⇌ 2 NADH + 3 PROTON cy + (2S,3S,4R,5R,6R)-5-acetamido-6-({[({[(2R,3S,4R,5R)-5-(2,4-dioxo-3,4-dihydropyrimidin-1(2H)-yl)-3,4-dihydroxytetrahydrofuran-2-yl]methoxy}phosphinato)oxy]phosphinato}oxy)-3,4-dihydroxytetrahydro-2H-pyran-2-carboxylate in the cytosol. _111136_RXN_Bola, encoded by G-15292 or G-17654.
- Decanoyl CoA + ETF-Oxidized + PROTON cy → Trans-Dec-2-enoyl-CoA + ETF-Reduced in the cytosol. _RXN_13615_Bola, encoded by G-15308 or HS04089.
- Trans-Dec-2-enoyl-CoA + H2O → (S)-3-Hydroxydecanoyl-CoA in the cytosol. _RXN_13616_Bola, encoded by G-15310.
- (S)-3-Hydroxydecanoyl-CoA + NAD+ → 3-Oxodecanoyl-CoA + NADH + PROTON cy in the cytosol. _RXN_12490_Bola, encoded by G-15310.
- 3-Oxodecanoyl-CoA + CoA → Octanoyl-CoA (n-C8:0CoA) + Acetyl-CoA in the cytosol. _RXN_13617_Bola, encoded by G-15309.
- Succinate + Acetyl-CoA → Succinyl-CoA + Acetate in the cytosol. _RXN_8807_Bola, encoded by G-10131 or G-10253 or G-15976 or G-17807.
- Succinyl-CoA ⇌ (R)-Methylmalonyl-CoA in the cytosol. _METHYLMALONYL_COA_MUT_RXN_Bola, encoded by G-9958 or G-9957 or G-10362 or G-10487 or G-10486 or G-15077 or G-15078 or HS07322 or EG11444.
- Succinate + CoA + ATP ⇌ Succinyl-CoA + ADP + Phosphate in the cytosol. _SUCCCOASYN_RXN_Bola, encoded by G-10133 or G-10132 or G-10138 or G-10137 or HS08877 or HS06116 or G185E-5106 or G185E-5107 or G-18025 or G-18026 or EG10981 or EG10982.
- UIVJXHWSIFBBCY-FQLHZTMTSA-M + Acetyl-CoA ⇌ PROTON cy + YHXQWYBLXUELDA-HYPDDMKDSA-L + CoA in the cytosol. _TDPFUCACTRANS_RXN_Bola, encoded by EG11455.
- PROTON cy + 2 methylpropanal + NADH ⇌ Isobutyl alcohol + NAD+ in the cytosol. _RXN_7657_Bola, encoded by YDL168W or YOL086C or YMR303C or YMR083W or YGL256W or YBR145W.
- 3-Methyl-2-oxobutanoate + PROTON cy → 2 methylpropanal + CO2 in the cytosol. _RXN_7643_Bola, encoded by G-10082 or YGR087C or YLR134W or YLR044C.
- Formate + CTP + PROTON cy → DCTP + CO2 + H2O in the cytosol. _RXN0_723_Bola, encoded by EG11417.
- DCDP + ATP ⇌ DCTP + ADP in the cytosol. _DCDPKIN_RXN_Bola, encoded by HS04463 or HS00300 or AT4G09320 or YKL067W or EG10650 or EG10032.
- PROTON cy + H2O + DCTP → Ammonia + DUTP in the cytosol. _DCTP_DEAM_RXN_Bola, encoded by G-12116 or EG11418.
- DUTP + H2O → PROTON cy + DUMP + Diphosphate in the cytosol. _DUTP_PYROP_RXN_Bola, encoded by G-12118 or HS05235 or AT3G46940 or G7164 or EG10251.
- Formate + UTP + PROTON cy → DUTP + CO2 + H2O in the cytosol. _RXN0_724_Bola, encoded by EG11417.
- DUDP + ATP ⇌ DUTP + ADP in the cytosol. _DUDPKIN_RXN_Bola, encoded by HS04463 or HS00300 or AT4G09320 or YKL067W or EG10650.
- Thymidine + ATP ⇌ PROTON cy + DTMP + ADP in the cytosol. _THYKI_RXN_Bola, encoded by G-15530 or HS09420 or HS09657 or AT5G23070 or AT3G07800 or GJAJ-5254 or EG10994.
- PROTON cy + H2O + Deoxycytidine → Deoxyuridine + Ammonia in the cytosol. _CYTIDEAM_RXN_Bola, encoded by HS08334 or AT2G19570 or YLR245C or BSU25300 or EG10137.
- Deoxyuridine + ATP → PROTON cy + DUMP + ADP in the cytosol. _DURIDKI_RXN_Bola, encoded by G-15530 or HS09420 or HS09657 or AT5G23070 or AT3G07800 or AT1G72040 or GJAJ-5254 or EG10994.
- 6-Hydroxynicotinate + NADH + 2 PROTON cy + O2 → 2,5-Dihydroxypyridine + NAD+ + CO2 + H2O in the cytosol. _RXN_7573_Bola, encoded by G1G01-4209.
- 2,5-Dihydroxypyridine + O2 → PROTON cy + N-Formyl maleamic acid in the cytosol. _113119_RXN_Bola, encoded by G-80467 or G1G01-4210 or G-43959 or G-43971.
- N-Formyl maleamic acid + H2O → PROTON cy + Maleamate + Formate in the cytosol. _RXN_11318_Bola, encoded by G-80468 or G1G01-4208 or G-43958 or G-43969.
- Formate + ATP + PROTON cy → CO2 + DATP + H2O in the cytosol. _RXN0_745_Bola, encoded by EG11417.
- DADP + ATP ⇌ DATP + ADP in the cytosol. _DADPKIN_RXN_Bola, encoded by HS04463 or HS00300 or AT4G09320 or YKL067W or EG10650.
- 9.84175e-06 DATP + 9.84175e-06 DTTP + 1.12544e-05 DCTP + 1.17544e-05 DGTP → DNA in the cytosol. _BM_DNA_Bola, no gene assigned.
- Formate + GTP + PROTON cy → DGTP + CO2 + H2O in the cytosol. _RXN0_746_Bola, encoded by EG11417.
- DGDP + ATP ⇌ DGTP + ADP in the cytosol. _DGDPKIN_RXN_Bola, encoded by HS04463 or HS00300 or AT4G09320 or YKL067W or EG10650 or EG10032.
- Formate + NAD+ → CO2 + NADH in the cytosol. _1212_RXN_Bola, encoded by G-3266 or G-3262 or G-3261 or G-14998 or G-55053 or G-55054 or AT5G14780.
- Maleamate + H2O → Maleate + Ammonia in the cytosol. _RXN_646_Bola, encoded by G-80469 or G1G01-4206 or G-43960 or G-43967.
- D-Fructuronate + NADH + PROTON cy ⇌ D-Mannonate + NAD+ in the cytosol. _MANNONOXIDOREDUCT_RXN_Bola, encoded by G-15947 or EG20248.
- D-Mannonate → H2O + 2-Dehydro-3-deoxy-D-gluconate in the cytosol. _MANNONDEHYDRAT_RXN_Bola, encoded by G-15948 or EG11066.
- PROTON cy + Precorrin 8 ⇌ Hydrogenobyrinate in the cytosol. _5412_RXN_Bola, encoded by G-490.
- Precorrin 6A + NADPH + PROTON cy ⇌ Precorrin 6B + NADP+ in the cytosol. _13154_RXN_Bola, encoded by G-488.
- Precorrin 3 A + O2 + NADH + PROTON cy ⇌ Precorrin 3B + H2O + NAD+ in the cytosol. _R321_RXN_Bola, encoded by G-510 or G-11340.
- 2-C-methyl-D-erythritol 2,4-cyclodiphosphate + PROTON cy + 2 Reduced ferredoxin → 1-hydroxy-2-methyl-2-(E)-butenyl 4-diphosphate + 2 Oxidized ferredoxin + H2O in the cytosol. _RXN0_882_Bola, encoded by AT5G60600.
- 2E-11Z-icosa-2-11-dienoyl-ACPs + NADH + PROTON cy ⇌ 11Z-icos-11-enoyl-ACPs + NAD+ in the cytosol. _RXN_16632_Bola, encoded by G-44014.
- 11Z-3-oxo-icos-11-enoyl-ACPs + NADPH + PROTON cy ⇌ 3R-11Z-3-hydroxy-icos-11-enoyl-ACPs + NADP+ in the cytosol. _RXN_16630_Bola, encoded by G-44013.
- 3R-11Z-3-hydroxy-icos-11-enoyl-ACPs ⇌ 2E-11Z-icosa-2-11-dienoyl-ACPs + H2O in the cytosol. _RXN_16631_Bola, encoded by G-44009.
- Octadecenoyl-[acp] + Malonyl-[acyl-carrier protein] + PROTON cy ⇌ 11Z-3-oxo-icos-11-enoyl-ACPs + Acyl carrier protein + CO2 in the cytosol. _RXN_16629_Bola, encoded by G-44012.
- 7Z-hexadec-7-enoyl-ACPs + Malonyl-[acyl-carrier protein] + PROTON cy ⇌ 9Z-3-oxo-octadec-9-enoyl-ACPs + Acyl carrier protein + CO2 in the cytosol. _RXN_16625_Bola, encoded by G-44012.
- 9Z-3-oxo-octadec-9-enoyl-ACPs + NADPH + PROTON cy ⇌ 3R-9Z-3-hydroxy-octadec-9-enoyl-ACPs + NADP+ in the cytosol. _RXN_16626_Bola, encoded by G-44013.
- 3R-9Z-3-hydroxy-octadec-9-enoyl-ACPs ⇌ 2E-9Z-octadeca-2-9-dienoyl-ACPs + H2O in the cytosol. _RXN_16627_Bola, encoded by G-44009.
- 2E-9Z-octadeca-2-9-dienoyl-ACPs + NADH + PROTON cy ⇌ Octadecenoyl-[acp] + NAD+ in the cytosol. _RXN_16628_Bola, encoded by G-44014.
- 5Z-tetradec-5-enoyl-ACPs + Malonyl-[acyl-carrier protein] + PROTON cy ⇌ 7Z-3-oxo-hexadec-7-enoyl-ACPs + Acyl carrier protein + CO2 in the cytosol. _RXN_16621_Bola, encoded by G-44012.
- 7Z-3-oxo-hexadec-7-enoyl-ACPs + NADPH + PROTON cy ⇌ 3R-7Z-3-hydroxy-hexadec-7-enoyl-ACPs + NADP+ in the cytosol. _RXN_16622_Bola, encoded by G-44013.
- 3R-7Z-3-hydroxy-hexadec-7-enoyl-ACPs ⇌ 2E-7Z-hexadeca-2-7-dienoyl-ACPs + H2O in the cytosol. _RXN_16623_Bola, encoded by G-44009.
- 2E-7Z-hexadeca-2-7-dienoyl-ACPs + NADH + PROTON cy ⇌ 7Z-hexadec-7-enoyl-ACPs + NAD+ in the cytosol. _RXN_16624_Bola, encoded by G-44014.
- 3Z-dodec-3-enoyl-ACPs + Malonyl-[acyl-carrier protein] + PROTON cy ⇌ 5Z-3-oxo-tetradec-5-enoyl-ACPs + Acyl carrier protein + CO2 in the cytosol. _RXN_16615_Bola, encoded by G-44012.
- 5Z-3-oxo-tetradec-5-enoyl-ACPs + NADPH + PROTON cy ⇌ 3R-5Z-3-hydroxy-tetradec-5-enoyl-ACPs + NADP+ in the cytosol. _RXN_16616_Bola, encoded by G-44013.
- 3R-5Z-3-hydroxy-tetradec-5-enoyl-ACPs ⇌ 2E-5Z-tetradeca-2-5-dienoyl-ACPs + H2O in the cytosol. _RXN_16619_Bola, encoded by G-44009.
- 2E-5Z-tetradeca-2-5-dienoyl-ACPs + NADH + PROTON cy ⇌ 5Z-tetradec-5-enoyl-ACPs + NAD+ in the cytosol. _RXN_16620_Bola, encoded by G-44014.
- a trans-keto-C61-meroacyl-[acp] + ATP + H2O ⇌ CPD1G-408 + Diphosphate + Acyl carrier protein in the cytosol. _RXN1G_4143_Bola, encoded by G185E-8097.
- a cis-keto-C60-meroacyl-[acp] + ATP + H2O ⇌ CPD1G-360 + Diphosphate + Acyl carrier protein in the cytosol. _RXN1G_4142_Bola, encoded by G185E-8097.
- a trans-methoxy-C60-meroacyl-[acp] + ATP + H2O ⇌ CPD1G-252 + Diphosphate + Acyl carrier protein in the cytosol. _RXN1G_4141_Bola, encoded by G185E-8097.
- a cis-methoxy-C59-meroacyl-[acp] + ATP + H2O ⇌ CPD1G-204 + Diphosphate + Acyl carrier protein in the cytosol. _RXN1G_4140_Bola, encoded by G185E-8097.
- a C52-alpha-meroacyl-[acp] + ATP + H2O ⇌ CPD1G-124 + Diphosphate + Acyl carrier protein in the cytosol. _RXN1G_3993_Bola, encoded by G185E-8097.
- a cis,cis-delta19-37-C56:2-[acp] + Malonyl-[acyl-carrier protein] + PROTON cy ⇌ a cis,cis-delta21,39-3-oxo-C58:2-[acp] + Acyl carrier protein + CO2 in the cytosol. _RXN1G_582_Bola, encoded by G185E-6462.
- a cis,cis-delta17,35-C54:2-[acp] + Malonyl-[acyl-carrier protein] + PROTON cy ⇌ a cis,cis-delta19,37-3-oxo-C56:2-[acp] + Acyl carrier protein + CO2 in the cytosol. _RXN1G_374_Bola, encoded by G185E-6462.
- a cis,cis-delta13,31-C50:2-[acp] + Malonyl-[acyl-carrier protein] + PROTON cy ⇌ a cis,cis-delta15,33-3-oxo-C52:2-[acp] + Acyl carrier protein + CO2 in the cytosol. _RXN1G_1212_Bola, encoded by G185E-6462.
- a cis,cis-delta11,29-C48:2-[acp] + Malonyl-[acyl-carrier protein] + PROTON cy ⇌ a cis,cis-delta13,31-3-oxo-C50:2-[acp] + Acyl carrier protein + CO2 in the cytosol. _RXN1G_1015_Bola, encoded by G185E-6462.
- a cis,cis-delta9,27-C46:2-[acp] + Malonyl-[acyl-carrier protein] + PROTON cy ⇌ a cis,cis-delta11,29-3-oxo-C48:2-[acp] + Acyl carrier protein + CO2 in the cytosol. _RXN1G_818_Bola, encoded by G185E-6462.
- a cis,cis-delta7,25-C44:2-[acp] + Malonyl-[acyl-carrier protein] + PROTON cy ⇌ a cis,cis-delta9,27-3-oxo-C46:2-[acp] + Acyl carrier protein + CO2 in the cytosol. _RXN1G_557_Bola, encoded by G185E-6462.
- a cis,cis-delta5,23-C42:2-[acp] + Malonyl-[acyl-carrier protein] + PROTON cy ⇌ a cis,cis-delta7,25-3-oxo-C44:2-[acp] + Acyl carrier protein + CO2 in the cytosol. _RXN1G_334_Bola, encoded by G185E-6462.
- a cis,cis-delta3,21-C40:2-[acp] + Malonyl-[acyl-carrier protein] + PROTON cy ⇌ a cis,cis-delta5,23-3-oxo-C42:2-[acp] + Acyl carrier protein + CO2 in the cytosol. _RXN1G_79_Bola, encoded by G185E-6462.
- a cis,cis-delta17,29-C48:2-[acp] + Malonyl-[acyl-carrier protein] + PROTON cy ⇌ a cis,cis-delta19,31-3-oxo-C50:2-[acp] + Acyl carrier protein + CO2 in the cytosol. _RXN1G_883_Bola, encoded by G185E-6462.
- a cis,cis-delta15,27-C46:2-[acp] + Malonyl-[acyl-carrier protein] + PROTON cy ⇌ a cis,cis-delta17,29-3-oxo-C48:2-[acp] + Acyl carrier protein + CO2 in the cytosol. _RXN1G_660_Bola, encoded by G185E-6462.
- a cis,cis-delta13,25-C44:2-[acp] + Malonyl-[acyl-carrier protein] + PROTON cy ⇌ a cis,cis-delta15,27-3-oxo-C46:2-[acp] + Acyl carrier protein + CO2 in the cytosol. _RXN1G_424_Bola, encoded by G185E-6462.
- a cis,cis-delta11,23-C42:2-[acp] + Malonyl-[acyl-carrier protein] + PROTON cy ⇌ a cis,cis-delta13,25-3-oxo-C44:2-[acp] + Acyl carrier protein + CO2 in the cytosol. _RXN1G_32_Bola, encoded by G185E-6462.
- a cis,cis-delta9,21-C40:2-[acp] + Malonyl-[acyl-carrier protein] + PROTON cy ⇌ a cis,cis-delta11,23-3-oxo-C42:2-[acp] + Acyl carrier protein + CO2 in the cytosol. _RXN1G_580_Bola, encoded by G185E-6462.
- a cis,cis-delta7,19-C38:2-[acp] + Malonyl-[acyl-carrier protein] + PROTON cy ⇌ a cis,cis-delta9,21-3-oxo-C40:2-[acp] + Acyl carrier protein + CO2 in the cytosol. _RXN1G_172_Bola, encoded by G185E-6462.
- a cis,cis-delta5,17-C36:2-[acp] + Malonyl-[acyl-carrier protein] + PROTON cy ⇌ a cis,cis-delta7,19-3-oxo-C38:2-[acp] + Acyl carrier protein + CO2 in the cytosol. _RXN1G_89_Bola, encoded by G185E-6462.
- a cis,cis-delta3,15-C34:2-[acp] + Malonyl-[acyl-carrier protein] + PROTON cy ⇌ a cis,cis-delta5,17-3-oxo-C36:2-[acp] + Acyl carrier protein + CO2 in the cytosol. _RXN1G_202_Bola, encoded by G185E-6462.
- a cis-delta19-C38:1-[acp] + Malonyl-[acyl-carrier protein] + PROTON cy ⇌ a cis-delta21-3-oxo-C40:1-[acp] + Acyl carrier protein + CO2 in the cytosol. _RXN1G_132_Bola, encoded by G185E-6461.
- a cis-delta17-C36:1-[acp] + Malonyl-[acyl-carrier protein] + PROTON cy ⇌ a cis-delta19-3-oxo-C38:1-[acp] + Acyl carrier protein + CO2 in the cytosol. _RXN1G_1003_Bola, encoded by G185E-6461.
- a cis-delta15-C34:1-[acp] + Malonyl-[acyl-carrier protein] + PROTON cy ⇌ a cis-delta17-3-oxo-C36:1-[acp] + Acyl carrier protein + CO2 in the cytosol. _RXN1G_840_Bola, encoded by G185E-6461.
- a cis-delta13-C32:1-[acp] + Malonyl-[acyl-carrier protein] + PROTON cy ⇌ a cis-delta15-3-oxo-C34:1-[acp] + Acyl carrier protein + CO2 in the cytosol. _RXN1G_324_Bola, encoded by G185E-6461.
- a cis-delta11-C30:1-[acp] + Malonyl-[acyl-carrier protein] + PROTON cy ⇌ a cis-delta13-3-oxo-C32:1-[acp] + Acyl carrier protein + CO2 in the cytosol. _RXN1G_236_Bola, encoded by G185E-6461.
- a cis-delta9-C28:1-[acp] + Malonyl-[acyl-carrier protein] + PROTON cy ⇌ a cis-delta11-3-oxo-C30:1-[acp] + Acyl carrier protein + CO2 in the cytosol. _RXN1G_138_Bola, encoded by G185E-6461.
- a cis-delta7-C26:1-[acp] + Malonyl-[acyl-carrier protein] + PROTON cy ⇌ a cis-delta9-3-oxo-C28:1-[acp] + Acyl carrier protein + CO2 in the cytosol. _RXN1G_218_Bola, encoded by G185E-6461.
- a cis-delta5-C24:1-[acp] + Malonyl-[acyl-carrier protein] + PROTON cy ⇌ a cis-delta7-3-oxo-C26:1-[acp] + Acyl carrier protein + CO2 in the cytosol. _RXN1G_306_Bola, encoded by G185E-6461.
- Cerotoyl-ACPs + CoA ⇌ 3'-phosphoadenosine 5'-{3-[(3R)-3-hydroxy-2,2-dimethyl-4-oxo-4-{[3-({2-[(hexacosanoyl)sulfanyl]ethyl}amino)-3-oxopropyl]amino}butyl] dihydrogen diphosphate} + Acyl carrier protein in the cytosol. _RXN1G_536_Bola, encoded by G185E-6762.
- Malonyl-CoA + Acyl carrier protein ⇌ CoA + Malonyl-[acyl-carrier protein] in the cytosol. _MALONYL_COA_ACP_TRANSACYL_RXN_Bola, encoded by G-8321 or G185E-6458 or YOR221C or HS02028 or G-58735 or EG11317.
- a cis,cis-delta15,33-C52:2-[acp] + Malonyl-[acyl-carrier protein] + PROTON cy → a cis,cis-delta17,35-3-oxo-C54:2-[acp] + Acyl carrier protein + CO2 in the cytosol. _RXN1G_94_Bola, encoded by G185E-6462.
- Hexanoyl-ACP (n-C6:0ACP) + Malonyl-[acyl-carrier protein] + PROTON cy ⇌ 3-Oxooctanoyl-[acyl-carrier protein] + CO2 + Acyl carrier protein in the cytosol. _RXN_9523_Bola, encoded by AT5G46290 or G185E-6762 or EG10274.
- 3-Oxooctanoyl-[acyl-carrier protein] + NADPH + PROTON cy ⇌ (R)-3-Hydroxyoctanoyl-[acyl-carrier protein] + NADP+ in the cytosol. _RXN_9524_Bola, encoded by AT1G24360 or G185E-6762 or HS03575 or HS07256.
- (R)-3-Hydroxyoctanoyl-[acyl-carrier protein] ⇌ Trans-Oct-2-enoyl-[acyl-carrier protein] + H2O in the cytosol. _4_2_1_59_RXN_Bola, encoded by G185E-6762 or G66-33210 or EG11284.
- Trans-Oct-2-enoyl-[acyl-carrier protein] + NADH + PROTON cy ⇌ Octanoyl-ACP (n-C8:0ACP) + NAD+ in the cytosol. _RXN_9659_Bola, encoded by G-10792 or G185E-6762 or EG11528.
- Decanoyl-ACP (n-C10:0ACP) + Malonyl-[acyl-carrier protein] + PROTON cy ⇌ 3-Oxododecanoyl-[acyl-carrier protein] + CO2 + Acyl carrier protein in the cytosol. _RXN_9531_Bola, encoded by AT5G46290 or G185E-6762 or EG10274.
- 3-Oxododecanoyl-[acyl-carrier protein] + NADPH + PROTON cy ⇌ (R)-3-Hydroxydodecanoyl-[acyl-carrier protein] + NADP+ in the cytosol. _RXN_9532_Bola, encoded by AT1G24360 or G185E-6762 or HS03575 or HS07256.
- (R)-3-Hydroxydodecanoyl-[acyl-carrier protein] ⇌ Trans-Dodec-2-enoyl-[acyl-carrier protein] + H2O in the cytosol. _RXN_9533_Bola, encoded by G185E-6762 or G-44009 or G66-33210 or EG11284.
- Trans-Dodec-2-enoyl-[acyl-carrier protein] ⇌ 3Z-dodec-3-enoyl-ACPs in the cytosol. _RXN_16614_Bola, encoded by G-44009.
- Trans-Dodec-2-enoyl-[acyl-carrier protein] + NADH + PROTON cy ⇌ Dodecanoyl-ACP (n-C12:0ACP) + NAD+ in the cytosol. _RXN_9661_Bola, encoded by G-10792 or G185E-6762 or EG11528.
- Dodecanoyl-ACP (n-C12:0ACP) + Malonyl-[acyl-carrier protein] + PROTON cy ⇌ 3-Oxotetradecanoyl-[acyl-carrier protein] + CO2 + Acyl carrier protein in the cytosol. _RXN_9535_Bola, encoded by AT5G46290 or G185E-6762 or EG10274.
- 3-Oxotetradecanoyl-[acyl-carrier protein] + NADPH + PROTON cy ⇌ (R)-3-Hydroxytetradecanoyl-[acyl-carrier protein] + NADP+ in the cytosol. _RXN_9536_Bola, encoded by AT1G24360 or G185E-6762 or HS03575 or HS07256.
- (R)-3-Hydroxytetradecanoyl-[acyl-carrier protein] ⇌ Trans-Tetradec-2-enoyl-[acyl-carrier protein] + H2O in the cytosol. _RXN_9537_Bola, encoded by G185E-6762 or G66-33210 or EG11284.
- Trans-Tetradec-2-enoyl-[acyl-carrier protein] + NADH + PROTON cy ⇌ Myristoyl-[acyl-carrier protein] + NAD+ in the cytosol. _RXN_9662_Bola, encoded by G-10792 or G185E-6762 or EG11528.
- Myristoyl-[acyl-carrier protein] + Malonyl-[acyl-carrier protein] + PROTON cy ⇌ 3-Oxohexadecanoyl-[acyl-carrier protein] + CO2 + Acyl carrier protein in the cytosol. _RXN_9539_Bola, encoded by AT5G46290 or G185E-6762 or EG10274.
- 3-Oxohexadecanoyl-[acyl-carrier protein] + NADPH + PROTON cy ⇌ R-3-Hydroxypalmitoyl-ACPs + NADP+ in the cytosol. _RXN_9540_Bola, encoded by AT1G24360 or G185E-6762.
- R-3-Hydroxypalmitoyl-ACPs ⇌ H2O + Trans-Hexadec-2-enoyl-[acyl-carrier protein] in the cytosol. _4_2_1_61_RXN_Bola, encoded by G185E-6762 or EG11284.
- Trans-Hexadec-2-enoyl-[acyl-carrier protein] + NADH + PROTON cy ⇌ Palmitoyl-ACP (n-C16:0ACP) + NAD+ in the cytosol. _RXN_9663_Bola, encoded by G-10792 or G185E-6762 or EG11528.
- Palmitoyl-ACP (n-C16:0ACP) + H2O ⇌ Hexadecanoate (n-C16:0) + Acyl carrier protein + PROTON cy in the cytosol. _RXN_9549_Bola, no gene assigned.
- Butyryl-ACP (n-C4:0ACP) + Malonyl-[acyl-carrier protein] + PROTON cy ⇌ 3-Oxohexanoyl-[acyl-carrier protein] + CO2 + Acyl carrier protein in the cytosol. _RXN_9516_Bola, encoded by AT5G46290 or G185E-6762 or EG10274.
- 3-Oxohexanoyl-[acyl-carrier protein] + NADPH + PROTON cy ⇌ (R)-3-Hydroxyhexanoyl-[acyl-carrier protein] + NADP+ in the cytosol. _RXN_9518_Bola, encoded by AT1G24360 or G185E-6762 or HS03575 or HS07256.
- (R)-3-Hydroxyhexanoyl-[acyl-carrier protein] ⇌ Trans-Hex-2-enoyl-[acyl-carrier protein] + H2O in the cytosol. _RXN_9520_Bola, encoded by G185E-6762 or G66-33210 or EG11284.
- Trans-Hex-2-enoyl-[acyl-carrier protein] + NADH + PROTON cy ⇌ Hexanoyl-ACP (n-C6:0ACP) + NAD+ in the cytosol. _RXN_9658_Bola, encoded by G-10792 or G185E-6762 or EG11528.
- Hexadecanoate (n-C16:0) + CoA + ATP ⇌ Palmitoyl-CoA (n-C16:0CoA) + Diphosphate + AMP in the cytosol. _RXN_9623_Bola, encoded by HS07766 or HS06695.
- Palmitoyl-CoA (n-C16:0CoA) → Acyl-CoA in the cytosol. _ACYL_COA_DEHYDROGENASE_NADP__RXN_Bola, no gene assigned.
- PROTON cy + 1-O-phosphonato-D-glycero-beta-D-manno-heptopyranose + ATP ⇌ ADP-D-glycero-D-manno-heptose + Diphosphate in the cytosol. _RXN0_4342_Bola, encoded by G7590.
- ADP-D-glycero-D-manno-heptose ⇌ ADP-L-glycero-D-manno-heptose in the cytosol. _51320_RXN_Bola, encoded by EG10838.
- D-Glycero-D-manno-heptose 7-phosphate + ATP ⇌ PROTON cy + (5R)-5-[(1R)-1-hydroxy-2-(phosphonooxy)ethyl]-1-O-phosphono-beta-D-lyxopyranose + ADP in the cytosol. _RXN0_4341_Bola, encoded by G7590.
- (5R)-5-[(1R)-1-hydroxy-2-(phosphonooxy)ethyl]-1-O-phosphono-beta-D-lyxopyranose + H2O → 1-O-phosphonato-D-glycero-beta-D-manno-heptopyranose + Phosphate in the cytosol. _RXN0_4361_Bola, encoded by EG11736.
- NQBRVZNDBBMBLJ-MQTLHLSBSA-K + (2S,6R)-2-azaniumyl-6-{[(4R)-4-{[(2S)-2-azaniumylpropanoyl]amino}-4-carboxylatobutanoyl]amino}heptanedioate + ATP ⇌ PROTON cy + UDP-N-acetylmuramoyl-L-alanyl-D-gamma-glutamyl-meso-2,6-diaminopimelate + ADP + Phosphate in the cytosol. _RXN0_2361_Bola, encoded by G-55109 or EG12440.
- UTP + 1-(N-acetyl-alpha-D-glucosamine) phosphate + PROTON cy ⇌ UDP-N-acetyl-D-glucosamine + Diphosphate in the cytosol. _NAG1P_URIDYLTRANS_RXN_Bola, encoded by YDL103C or G-10033 or G-14920 or AT2G35020 or G-58749 or EG11198.
- UDP-N-acetyl-D-glucosamine ⇌ LFTYTUAZOPRMMI-ZYQOOJPVSA-L in the cytosol. _UDPGLCNACEPIM_RXN_Bola, encoded by BSU35660 or G-44666 or G-44682 or EG11451.
- 2 NAD+ + LFTYTUAZOPRMMI-ZYQOOJPVSA-L + H2O ⇌ 2 NADH + 3 PROTON cy + DZOGQXKQLXAPND-XHUKORKBSA-K in the cytosol. _UDPMANNACADEHYDROG_RXN_Bola, encoded by EG11452.
- Acetyl-CoA + D-Glucosamine 1-phosphate ⇌ 1-(N-acetyl-alpha-D-glucosamine) phosphate + CoA + PROTON cy in the cytosol. _231157_RXN_Bola, encoded by G-58749 or EG11198.
- (2R)-2-{[(1R,2S,3R,4R,5R)-4-(acetylamino)-2-hydroxy-6,8-dioxabicyclo[3.2.1]oct-3-yl]oxy}propanoic acid + ATP + H2O ⇌ PROTON cy + N-acetylmuramate 6-phosphate + ADP in the cytosol. _RXN0_4621_Bola, encoded by G-55107 or G6880.
- N-acetylmuramate 6-phosphate + H2O → N-Acetyl-D-glucosamine 6-phosphate + D-Lactate in the cytosol. _RXN0_4641_Bola, encoded by G7263.
- N-Acetyl-D-glucosamine 6-phosphate + H2O → D-Glucosamine 6-phosphate + Acetate in the cytosol. _NAG6PDEACET_RXN_Bola, encoded by G-9982 or G-14699 or EG10632.
- Phenylacetyl-CoA + O2 + NADPH + PROTON cy ⇌ 2-(1,2-epoxy-1,2-dihydrophenyl)acetyl-CoA + NADP+ + H2O in the cytosol. _RXN0_2042_Bola, encoded by G-12258 or G-12259 or G-12260 or G-12261 or G6710 or G6711 or G6709 or G6713.
- 2-(1,2-epoxy-1,2-dihydrophenyl)acetyl-CoA ⇌ 2-oxepin-2(3H)-ylideneacetyl-CoA in the cytosol. _RXN0_6510_Bola, encoded by G-12262.
- a (5Z)-3-oxo-dodec-5-enoyl-[acp] + NADPH + PROTON cy ⇌ a (3R)-hydroxy cis delta5-dodecenoyl-[acp] + NADP+ in the cytosol. _RXN0_2142_Bola, encoded by EG11318.
- a (3R)-hydroxy cis delta5-dodecenoyl-[acp] ⇌ H2O + Trans-D3-cis-D5-dodecenoyl-ACPs in the cytosol. _RXN0_2144_Bola, encoded by EG11284.
- Trans-D3-cis-D5-dodecenoyl-ACPs + NADH + PROTON cy ⇌ NAD+ + Cis-dodec-5-enoyl-[acyl-carrier protein] (n-C12:1) in the cytosol. _RXN0_2145_Bola, encoded by EG11528.
- Nitrite + 8 PROTON cy + 6 Reduced ferredoxin → Ammonia + 6 Oxidized ferredoxin + 2 H2O in the cytosol. _FERREDOXIN__NITRITE_REDUCTASE_RXN_Bola, encoded by SYNPCC7942_1240.
- Nitrate + 2 PROTON cy + 2 Reduced ferredoxin → Nitrite + 2 Oxidized ferredoxin + H2O in the cytosol. _1772_RXN_Bola, encoded by G-10230 or G-10231.
- Trans-D2-hexacos-2-enoyl-ACPs + NADH + PROTON cy ⇌ Cerotoyl-ACPs + NAD+ in the cytosol. _RXN_10062_Bola, encoded by G185E-6762.
- 3-oxo-cerotoyl-ACPs + NADPH + PROTON cy ⇌ R-3-hydroxycerotoyl-ACPs + NADP+ in the cytosol. _RXN_10060_Bola, encoded by G185E-6762.
- R-3-hydroxycerotoyl-ACPs ⇌ Trans-D2-hexacos-2-enoyl-ACPs + H2O in the cytosol. _RXN_10061_Bola, encoded by G185E-6762.
- Lignoceroyl-ACPs + Malonyl-CoA + PROTON cy ⇌ 3-oxo-cerotoyl-ACPs + CoA + CO2 in the cytosol. _RXN_10059_Bola, encoded by G185E-6762.
- ATP + 3'-phosphoadenosine 5'-{3-[(3R)-3-hydroxy-2,2-dimethyl-4-oxo-4-{[3-({2-[(hexacosanoyl)sulfanyl]ethyl}amino)-3-oxopropyl]amino}butyl] dihydrogen diphosphate} + Bicarbonate ⇌ 2-carboxyhexacosanoyl-CoA + ADP + Phosphate + PROTON cy in the cytosol. _RXN1G_4355_Bola, encoded by G185E-8095 or G185E-7554.
- CPD1G-360 + 2-carboxyhexacosanoyl-CoA + PKS13 ⇌ 3-oxo-C86-cis-keto-mycolate-pks13 + CO2 + CoA + AMP in the cytosol. _RXN1G_296_Bola, no gene assigned.
- CPD1G-252 + 2-carboxyhexacosanoyl-CoA + PKS13 ⇌ 3-oxo-C86-trans-methoxy-mycolate-pks13 + CO2 + CoA + AMP in the cytosol. _RXN1G_295_Bola, no gene assigned.
- CPD1G-408 + 2-carboxyhexacosanoyl-CoA + PKS13 ⇌ 3-oxo-C87-trans-keto-mycolate-pks13 + CO2 + CoA + AMP in the cytosol. _RXN1G_297_Bola, no gene assigned.
- CPD1G-204 + 2-carboxyhexacosanoyl-CoA + PKS13 ⇌ 3-oxo-C85-cis-methoxy-mycolate-pks13 + CoA + AMP + CO2 in the cytosol. _RXN1G_98_Bola, no gene assigned.
- CPD1G-124 + 2-carboxyhexacosanoyl-CoA + PKS13 ⇌ 3-oxo-C78-alpha-mycolate-pks13 + AMP + CoA + CO2 in the cytosol. _RXN1G_181_Bola, no gene assigned.
- a trans-delta2-cis,cis-delta21,39-C58:3-[acp] + NADH + PROTON cy ⇌ a cis,cis-delta21,39-C58:2-[acp] + NAD+ in the cytosol. _RXN1G_679_Bola, encoded by G185E-5668.
- a cis,cis-delta21,39-3-oxo-C58:2-[acp] + NADPH + PROTON cy ⇌ a cis,cis-delta-21,39-3-hydroxy-C58:2-[acyl-carrier-protein] + NADP+ in the cytosol. _RXN1G_617_Bola, encoded by G185E-5667.
- a cis,cis-delta-21,39-3-hydroxy-C58:2-[acyl-carrier-protein] ⇌ a trans-delta2-cis,cis-delta21,39-C58:3-[acp] + H2O in the cytosol. _RXN1G_648_Bola, encoded by G185E-4779 or G185E-4778.
- a trans-delta2-cis,cis-delta19,37-C56:3-[acp] + NADH + PROTON cy ⇌ a cis,cis-delta19-37-C56:2-[acp] + NAD+ in the cytosol. _RXN1G_471_Bola, encoded by G185E-5668.
- a cis,cis-delta19,37-3-oxo-C56:2-[acp] + NADPH + PROTON cy ⇌ a cis,cis-delta 19,37-3-hydroxy-C56:2-[acyl-carrier-protein] + NADP+ in the cytosol. _RXN1G_409_Bola, encoded by G185E-5667.
- a cis,cis-delta 19,37-3-hydroxy-C56:2-[acyl-carrier-protein] ⇌ a trans-delta2-cis,cis-delta19,37-C56:3-[acp] + H2O in the cytosol. _RXN1G_440_Bola, encoded by G185E-4779 or G185E-4778.
- a trans-delta2-cis,cis-delta17,35-C54:3-[acp] + NADH + PROTON cy ⇌ a cis,cis-delta17,35-C54:2-[acp] + NAD+ in the cytosol. _RXN1G_276_Bola, encoded by G185E-5668.
- a cis,cis-delta17,35-3-oxo-C54:2-[acp] + NADPH + PROTON cy ⇌ a cis,cis-delta 17,35-3-hydroxy-C54:2-[acyl-carrier-protein] + NADP+ in the cytosol. _RXN1G_184_Bola, encoded by G185E-5667.
- a cis,cis-delta 17,35-3-hydroxy-C54:2-[acyl-carrier-protein] ⇌ a trans-delta2-cis,cis-delta17,35-C54:3-[acp] + H2O in the cytosol. _RXN1G_220_Bola, encoded by G185E-4779 or G185E-4778.
- a trans-delta2-cis,cis-delta15,33-C52:3-[acp] + NADH + PROTON cy ⇌ a cis,cis-delta15,33-C52:2-[acp] + NAD+ in the cytosol. _RXN1G_1325_Bola, encoded by G185E-5668.
- a cis,cis-delta15,33-3-oxo-C52:2-[acp] + NADPH + PROTON cy ⇌ a cis,cis-delta 15,33-3-hydroxy-C52:2-[acyl-carrier-protein] + NADP+ in the cytosol. _RXN1G_1247_Bola, encoded by G185E-5667.
- a cis,cis-delta 15,33-3-hydroxy-C52:2-[acyl-carrier-protein] ⇌ a trans-delta2-cis,cis-delta15,33-C52:3-[acp] + H2O in the cytosol. _RXN1G_1278_Bola, encoded by G185E-4779 or G185E-4778.
- a trans-delta2-cis,cis-delta13,31-C50:3-[acp] + NADH + PROTON cy ⇌ a cis,cis-delta13,31-C50:2-[acp] + NAD+ in the cytosol. _RXN1G_1117_Bola, encoded by G185E-5668.
- a cis,cis-delta13,31-3-oxo-C50:2-[acp] + NADPH + PROTON cy ⇌ a cis,cis-delta 13,31-3-hydroxy C50:2-[acyl-carrier-protein] + NADP+ in the cytosol. _RXN1G_1050_Bola, encoded by G185E-5667.
- a cis,cis-delta 13,31-3-hydroxy C50:2-[acyl-carrier-protein] ⇌ a trans-delta2-cis,cis-delta13,31-C50:3-[acp] + H2O in the cytosol. _RXN1G_1081_Bola, encoded by G185E-4779 or G185E-4778.
- a trans-delta2-cis,cis-delta11,29-C48:3-[acp] + NADH + PROTON cy ⇌ a cis,cis-delta11,29-C48:2-[acp] + NAD+ in the cytosol. _RXN1G_915_Bola, encoded by G185E-5668.
- a cis,cis-delta11,29-3-oxo-C48:2-[acp] + NADPH + PROTON cy ⇌ a cis,cis-delta 11,29-3-hydroxy C48:2-[acyl-carrier-protein] + NADP+ in the cytosol. _RXN1G_853_Bola, encoded by G185E-5667.
- a cis,cis-delta 11,29-3-hydroxy C48:2-[acyl-carrier-protein] ⇌ a trans-delta2-cis,cis-delta11,29-C48:3-[acp] + H2O in the cytosol. _RXN1G_884_Bola, encoded by G185E-4779 or G185E-4778.
- a trans-delta2-cis,cis-delta9,27-C46:3-[acp] + NADH + PROTON cy ⇌ a cis,cis-delta9,27-C46:2-[acp] + NAD+ in the cytosol. _RXN1G_686_Bola, encoded by G185E-5668.
- a cis,cis-delta9,27-3-oxo-C46:2-[acp] + NADPH + PROTON cy ⇌ a cis,cis-delta9,27-3-hydroxyC46:2-[acp] + NADP+ in the cytosol. _RXN1G_613_Bola, encoded by G185E-5667.
- a cis,cis-delta9,27-3-hydroxyC46:2-[acp] ⇌ a trans-delta2-cis,cis-delta9,27-C46:3-[acp] + H2O in the cytosol. _RXN1G_645_Bola, encoded by G185E-4779 or G185E-4778.
- a trans-delta2-cis,cis-delta7,25-C44:3-[acp] + NADH + PROTON cy ⇌ a cis,cis-delta7,25-C44:2-[acp] + NAD+ in the cytosol. _RXN1G_468_Bola, encoded by G185E-5668.
- a cis,cis-delta7,25-3-oxo-C44:2-[acp] + NADPH + PROTON cy ⇌ a cis,cis-delta7,25-3-hydroxyC44:2-[acp] + NADP+ in the cytosol. _RXN1G_384_Bola, encoded by G185E-5667.
- a cis,cis-delta7,25-3-hydroxyC44:2-[acp] ⇌ a trans-delta2-cis,cis-delta7,25-C44:3-[acp] + H2O in the cytosol. _RXN1G_425_Bola, encoded by G185E-4778 or G185E-4777.
- a trans-delta2-cis,cis-delta5,23-C42:3-[acp] + NADH + PROTON cy ⇌ a cis,cis-delta5,23-C42:2-[acp] + NAD+ in the cytosol. _RXN1G_248_Bola, encoded by G185E-5668.
- a cis,cis-delta5,23-3-oxo-C42:2-[acp] + NADPH + PROTON cy ⇌ a cis,cis-delta5,23-3-hydroxyC42:2-[acp] + NADP+ in the cytosol. _RXN1G_182_Bola, encoded by G185E-5667.
- a cis,cis-delta5,23-3-hydroxyC42:2-[acp] ⇌ a trans-delta2-cis,cis-delta5,23-C42:3-[acp] + H2O in the cytosol. _RXN1G_214_Bola, encoded by G185E-4778 or G185E-4777.
- a trans-delta2-cis,cis-delta19,31-C50:3-[acp] + NADH + PROTON cy ⇌ a cis,cis-delta19,31-C50:2-[acp] + NAD+ in the cytosol. _RXN1G_1057_Bola, encoded by G185E-5668.
- a cis,cis-delta19,31-3-oxo-C50:2-[acp] + NADPH + PROTON cy ⇌ a cis,cis-delta19,31-3-hydroxyC50:2-[acp] + NADP+ in the cytosol. _RXN1G_951_Bola, encoded by G185E-5667.
- a cis,cis-delta19,31-3-hydroxyC50:2-[acp] ⇌ a trans-delta2-cis,cis-delta19,31-C50:3-[acp] + H2O in the cytosol. _RXN1G_1004_Bola, encoded by G185E-4779 or G185E-4778.
- a trans-delta2-cis,cis-delta17,29-C48:3-[acp] + NADH + PROTON cy ⇌ a cis,cis-delta17,29-C48:2-[acp] + NAD+ in the cytosol. _RXN1G_820_Bola, encoded by G185E-5668.
- a cis,cis-delta17,29-3-oxo-C48:2-[acp] + NADPH + PROTON cy ⇌ a cis,cis-delta 17,29-3-hydroxy C48:2-[acyl-carrier-protein] + NADP+ in the cytosol. _RXN1G_717_Bola, encoded by G185E-5667.
- a cis,cis-delta 17,29-3-hydroxy C48:2-[acyl-carrier-protein] ⇌ a trans-delta2-cis,cis-delta17,29-C48:3-[acp] + H2O in the cytosol. _RXN1G_760_Bola, encoded by G185E-4779 or G185E-4778.
- a trans-delta2-cis,cis-delta15,27-C46:3-[acp] + NADH + PROTON cy ⇌ a cis,cis-delta15,27-C46:2-[acp] + NAD+ in the cytosol. _RXN1G_607_Bola, encoded by G185E-5668.
- a cis,cis-delta15,27-3-oxo-C46:2-[acp] + NADPH + PROTON cy ⇌ a cis,cis-delta15,27-3-hydroxyC46:2-[acp] + NADP+ in the cytosol. _RXN1G_481_Bola, encoded by G185E-5667.
- a cis,cis-delta15,27-3-hydroxyC46:2-[acp] ⇌ a trans-delta2-cis,cis-delta15,27-C46:3-[acp] + H2O in the cytosol. _RXN1G_554_Bola, encoded by G185E-4779 or G185E-4778.
- a trans-delta2-cis,cis-delta13,25-C44:3-[acp] + NADH + PROTON cy ⇌ a cis,cis-delta13,25-C44:2-[acp] + NAD+ in the cytosol. _RXN1G_337_Bola, encoded by G185E-5668.
- a cis,cis-delta13,25-3-oxo-C44:2-[acp] + NADPH + PROTON cy ⇌ a cis,cis 13,25-3-hydroxy C44:2-[acyl-carrier-protein] + NADP+ in the cytosol. _RXN1G_203_Bola, encoded by G185E-5667.
- a cis,cis 13,25-3-hydroxy C44:2-[acyl-carrier-protein] ⇌ a trans-delta2-cis,cis-delta13,25-C44:3-[acp] + H2O in the cytosol. _RXN1G_294_Bola, encoded by G185E-4778 or G185E-4777.
- a trans-delta2-cis,cis-delta11,23-C42:3-[acp] + NADH + PROTON cy ⇌ a cis,cis-delta11,23-C42:2-[acp] + NAD+ in the cytosol. _RXN1G_196_Bola, encoded by G185E-5668.
- a cis,cis-delta11,23-3-oxo-C42:2-[acp] + NADPH + PROTON cy ⇌ a cis,cis-delta 11,23-3-hydroxy C42:2-[acyl-carrier-protein] + NADP+ in the cytosol. _RXN1G_637_Bola, encoded by G185E-5667.
- a cis,cis-delta 11,23-3-hydroxy C42:2-[acyl-carrier-protein] ⇌ a trans-delta2-cis,cis-delta11,23-C42:3-[acp] + H2O in the cytosol. _RXN1G_127_Bola, encoded by G185E-4778 or G185E-4777.
- a trans-delta2-cis,cis-9,21-C40:3-[acp] + NADH + PROTON cy ⇌ a cis,cis-delta9,21-C40:2-[acp] + NAD+ in the cytosol. _RXN1G_509_Bola, encoded by G185E-5668.
- a cis,cis-delta9,21-3-oxo-C40:2-[acp] + NADPH + PROTON cy ⇌ a cis,cis-delta 9,21-3-hydroxy C40:2-[acyl-carrier-protein] + NADP+ in the cytosol. _RXN1G_252_Bola, encoded by G185E-5667.
- a cis,cis-delta 9,21-3-hydroxy C40:2-[acyl-carrier-protein] ⇌ a trans-delta2-cis,cis-9,21-C40:3-[acp] + H2O in the cytosol. _RXN1G_309_Bola, encoded by G185E-4778 or G185E-4777.
- a trans-delta2-cis-cis-delta7-19-C38:3-[acp] + NADH + PROTON cy ⇌ a cis,cis-delta7,19-C38:2-[acp] + NAD+ in the cytosol. _RXN1G_339_Bola, encoded by G185E-5668.
- a cis,cis-delta7,19-3-oxo-C38:2-[acp] + NADPH + PROTON cy ⇌ a cis,cis-delta7,19-3-hydroxyC38:2-[acp] + NADP+ in the cytosol. _RXN1G_262_Bola, encoded by G185E-5667.
- a cis,cis-delta7,19-3-hydroxyC38:2-[acp] ⇌ a trans-delta2-cis-cis-delta7-19-C38:3-[acp] + H2O in the cytosol. _RXN1G_308_Bola, encoded by G185E-4778 or G185E-4777.
- a trans-delta2-cis,cis-5,17-C36:3-[acp] + NADH + PROTON cy ⇌ a cis,cis-delta5,17-C36:2-[acp] + NAD+ in the cytosol. _RXN1G_193_Bola, encoded by G185E-5668.
- a cis,cis-delta5,17-3-oxo-C36:2-[acp] + NADPH + PROTON cy ⇌ a cis,cis-delta5,17-3-hydroxyC36:2[acp] + NADP+ in the cytosol. _RXN1G_408_Bola, encoded by G185E-5667.
- a cis,cis-delta5,17-3-hydroxyC36:2[acp] ⇌ a trans-delta2-cis,cis-5,17-C36:3-[acp] + H2O in the cytosol. _RXN1G_464_Bola, encoded by G185E-4778 or G185E-4777.
- a cis-delta21-3-oxo-C40:1-[acp] + NADPH + PROTON cy ⇌ a cis-delta21-3-hydroxyC40:1-[acp] + NADP+ in the cytosol. _RXN1G_287_Bola, encoded by G185E-5667.
- a cis-delta21-3-hydroxyC40:1-[acp] ⇌ a trans-delta2-cis-delta21-C40:2-[acp] + H2O in the cytosol. _RXN1G_355_Bola, encoded by G185E-4778 or G185E-4777.
- a trans-delta2-cis-delta21-C40:2-[acp] ⇌ a cis,cis-delta3,21-C40:2-[acp] in the cytosol. _RXN1G_53_Bola, encoded by G185E-5309 or G185E-5308.
- a trans-delta2-cis-delta19-C38:2-[acp] + NADH + PROTON cy ⇌ a cis-delta19-C38:1-[acp] + NAD+ in the cytosol. _RXN1G_1130_Bola, encoded by G185E-5668.
- a cis-delta19-3-oxo-C38:1-[acp] + NADPH + PROTON cy ⇌ a cis-delta19-3-hydroxyC38:1-[acp] + NADP+ in the cytosol. _RXN1G_1053_Bola, encoded by G185E-5667.
- a cis-delta19-3-hydroxyC38:1-[acp] ⇌ a trans-delta2-cis-delta19-C38:2-[acp] + H2O in the cytosol. _RXN1G_1084_Bola, encoded by G185E-4778 or G185E-4777.
- a trans-delta2-cis-delta17-C36:2-[acp] + NADH + PROTON cy → a cis-delta17-C36:1-[acp] + NAD+ in the cytosol. _RXN1G_962_Bola, encoded by G185E-5668.
- a cis-delta17-3-oxo-C36:1-[acp] + NADPH + PROTON cy ⇌ a cis-delta17-3-hydroxyC36:1-[acp] + NADP+ in the cytosol. _RXN1G_881_Bola, encoded by G185E-5667.
- a cis-delta17-3-hydroxyC36:1-[acp] ⇌ a trans-delta2-cis-delta17-C36:2-[acp] + H2O in the cytosol. _RXN1G_912_Bola, encoded by G185E-4778 or G185E-4777.
- a trans-delta2-cis-delta15-C34:2-[acp] + NADH + PROTON cy ⇌ a cis-delta15-C34:1-[acp] + NAD+ in the cytosol. _RXN1G_396_Bola, encoded by G185E-5668.
- a cis-delta15-3-oxo-C34:1-[acp] + NADPH + PROTON cy ⇌ a cis-delta15-3-hydroxyC34:1-[acp] + NADP+ in the cytosol. _RXN1G_358_Bola, encoded by G185E-5667.
- a cis-delta15-3-hydroxyC34:1-[acp] ⇌ a trans-delta2-cis-delta15-C34:2-[acp] + H2O in the cytosol. _RXN1G_377_Bola, encoded by G185E-4778 or G185E-4777.
- a trans-delta2-cis-delta15-C34:2-[acp] ⇌ a cis,cis-delta3,15-C34:2-[acp] in the cytosol. _RXN1G_674_Bola, encoded by G185E-5308 or G185E-5309.
- a trans-delta2-cis-delta13-C32:2-[acp] + NADH + PROTON cy ⇌ a cis-delta13-C32:1-[acp] + NAD+ in the cytosol. _RXN1G_299_Bola, encoded by G185E-5668.
- a cis-delta13-3-oxo-C32:1-[acp] + NADPH + PROTON cy ⇌ a cis-delta13-3-hydroxyC32:1-[acp] + NADP+ in the cytosol. _RXN1G_260_Bola, encoded by G185E-5667.
- a cis-delta13-3-hydroxyC32:1-[acp] ⇌ a trans-delta2-cis-delta13-C32:2-[acp] + H2O in the cytosol. _RXN1G_279_Bola, encoded by G185E-4778 or G185E-4777.
- a trans-delta2-cis-delta11-C30:2-[acp] + NADH + PROTON cy ⇌ a cis-delta11-C30:1-[acp] + NAD+ in the cytosol. _RXN1G_210_Bola, encoded by G185E-5668.
- a cis-delta11-3-oxo-C30:1-[acp] + NADPH + PROTON cy ⇌ a cis-delta11-3-hydroxyC30:1-[acp] + NADP+ in the cytosol. _RXN1G_163_Bola, encoded by G185E-5667.
- a cis-delta11-3-hydroxyC30:1-[acp] ⇌ a trans-delta2-cis-delta11-C30:2-[acp] + H2O in the cytosol. _RXN1G_188_Bola, encoded by G185E-4778 or G185E-4777.
- UDP-N-acetyl-D-glucosamine ⇌ LFTYTUAZOPRMMI-NESSUJCYSA-L in the cytosol. _UDP_N_ACETYLGLUCOSAMINE_4_EPIMERASE_RXN_Bola, encoded by BSU38860 or G-10027 or G-10028 or HS04117 or G-10034 or G-44735 or G185E-7913.
- UDP-N-acetyl-D-glucosamine → UDP-2-acetamido-2,6-dideoxy-alpha-D-xylo-hex-4-ulose + H2O in the cytosol. _RXN_13252_Bola, encoded by G-15102 or G-15121 or G-17659 or G-54972.
- UDP-2-acetamido-2,6-dideoxy-alpha-D-xylo-hex-4-ulose + NADH + PROTON cy ⇌ CPD-15648 + NAD+ in the cytosol. _RXN_14769_Bola, encoded by G-17661.
- UDP-2-acetamido-2,6-dideoxy-alpha-D-xylo-hex-4-ulose + NADH + PROTON cy ⇌ CPD-15647 + NAD+ in the cytosol. _RXN_14767_Bola, encoded by G-17660 or G-27203.
- UDP-N-acetyl-D-glucosamine → UDP-2-acetamido-2,6-dideoxy-beta-L-arabino-hex-4-ulose + H2O in the cytosol. _RXN_9998_Bola, encoded by HP0840 or G-17655 or G-17668 or G-44216.
- UDP-2-acetamido-2,6-dideoxy-beta-L-arabino-hex-4-ulose ⇌ UDP-2-acetamido-2,6-dideoxy-beta-L-lyxo-hex-4-ulose in the cytosol. _RXN_14759_Bola, encoded by G-17656 or G-17663.
- UDP-2-acetamido-2,6-dideoxy-beta-L-lyxo-hex-4-ulose + NADH + PROTON cy ⇌ CPD-15645 + NAD+ in the cytosol. _RXN_14763_Bola, encoded by G-17663.
- CPD-15645 ⇌ CPD-15646 in the cytosol. _RXN_14764_Bola, encoded by G-17662.
- UDP-2-acetamido-2,6-dideoxy-beta-L-lyxo-hex-4-ulose + NADH + PROTON cy ⇌ INJACODUUNZJCO-GOGQOHCTSA-L + NAD+ in the cytosol. _RXN_14760_Bola, encoded by G-17656.
- INJACODUUNZJCO-GOGQOHCTSA-L ⇌ INJACODUUNZJCO-NAGKVERXSA-L in the cytosol. _RXN_14761_Bola, encoded by G-17657.
- Acetyl-CoA + Malonyl-[acyl-carrier protein] + PROTON cy ⇌ an acetoacetyl-[acp] + CoA + CO2 in the cytosol. _231180_RXN_Bola, encoded by G-8322 or G185E-6762 or G-15300 or EG10277.